One subsystem of Mus musculus (SchroederLabWSU/ecMMU1868-TPS), a genome-scale metabolic model of Mus musculus: 2837 reactions and 84 genes (part 19 of 19).

2674. EC:6.2.1.3, EC 6.2.1.15
   Arachidonate [endoplasmic_reticulum] + ATP [endoplasmic_reticulum] + CoA [endoplasmic_reticulum] + 0.00105968 prot_A0A1B0GRS8 [cytoplasm] → AMP [endoplasmic_reticulum] + Arachidonoyl Coenzyme A [endoplasmic_reticulum] + Diphosphate [endoplasmic_reticulum]
   Genes: Acsl1

2675. EC:6.2.1.3, EC 6.2.1.15
   Arachidonate [endoplasmic_reticulum] + ATP [endoplasmic_reticulum] + CoA [endoplasmic_reticulum] + 1.36311 prot_B1ARG5 [cytoplasm] → AMP [endoplasmic_reticulum] + Arachidonoyl Coenzyme A [endoplasmic_reticulum] + Diphosphate [endoplasmic_reticulum]
   Genes: Acsl6

2676. EC:6.2.1.3, EC 6.2.1.15
   Arachidonate [endoplasmic_reticulum] + ATP [endoplasmic_reticulum] + CoA [endoplasmic_reticulum] + 1228.99 prot_A0A286YCF3 [cytoplasm] → AMP [endoplasmic_reticulum] + Arachidonoyl Coenzyme A [endoplasmic_reticulum] + Diphosphate [endoplasmic_reticulum]
   Genes: Acsl5

2677. EC:6.2.1.3
   ATP [endoplasmic_reticulum] + CoA [endoplasmic_reticulum] + Hexadecenoate (N-C16:1) [endoplasmic_reticulum] + 1.50764 prot_Q9QUJ7 [cytoplasm] → AMP [endoplasmic_reticulum] + Palmitoleyl Coenzyme A [endoplasmic_reticulum] + Diphosphate [endoplasmic_reticulum]
   Genes: Acsl4

2678. EC:6.2.1.3
   ATP [endoplasmic_reticulum] + CoA [endoplasmic_reticulum] + Hexadecenoate (N-C16:1) [endoplasmic_reticulum] + 14.3669 prot_D3Z4I4 [cytoplasm] → AMP [endoplasmic_reticulum] + Palmitoleyl Coenzyme A [endoplasmic_reticulum] + Diphosphate [endoplasmic_reticulum]
   Genes: Acsl3

2679. EC:6.2.1.3
   ATP [endoplasmic_reticulum] + CoA [endoplasmic_reticulum] + Hexadecenoate (N-C16:1) [endoplasmic_reticulum] + 8.96209 prot_Q2XU92 [cytoplasm] → AMP [endoplasmic_reticulum] + Palmitoleyl Coenzyme A [endoplasmic_reticulum] + Diphosphate [endoplasmic_reticulum]
   Genes: Acsbg2

2680. EC:6.2.1.3
   ATP [endoplasmic_reticulum] + CoA [endoplasmic_reticulum] + Hexadecenoate (N-C16:1) [endoplasmic_reticulum] + 5.5421 prot_O35488 [cytoplasm] → AMP [endoplasmic_reticulum] + Palmitoleyl Coenzyme A [endoplasmic_reticulum] + Diphosphate [endoplasmic_reticulum]
   Genes: Slc27a2

2681. EC:6.2.1.3
   ATP [endoplasmic_reticulum] + CoA [endoplasmic_reticulum] + Hexadecenoate (N-C16:1) [endoplasmic_reticulum] + 0.00151309 prot_A0A1B0GRS8 [cytoplasm] → AMP [endoplasmic_reticulum] + Palmitoleyl Coenzyme A [endoplasmic_reticulum] + Diphosphate [endoplasmic_reticulum]
   Genes: Acsl1

2682. EC:6.2.1.3
   ATP [endoplasmic_reticulum] + CoA [endoplasmic_reticulum] + Hexadecenoate (N-C16:1) [endoplasmic_reticulum] + 9.34967 prot_B1ARG5 [cytoplasm] → AMP [endoplasmic_reticulum] + Palmitoleyl Coenzyme A [endoplasmic_reticulum] + Diphosphate [endoplasmic_reticulum]
   Genes: Acsl6

2683. EC:6.2.1.3
   ATP [endoplasmic_reticulum] + CoA [endoplasmic_reticulum] + Hexadecenoate (N-C16:1) [endoplasmic_reticulum] + 2457.99 prot_A0A286YCF3 [cytoplasm] → AMP [endoplasmic_reticulum] + Palmitoleyl Coenzyme A [endoplasmic_reticulum] + Diphosphate [endoplasmic_reticulum]
   Genes: Acsl5

2684. Palmitoyl Coenzyme A Hydrolase
   H2O + Hexacosanoyl Coenzyme A + 0.0101073 prot_G8DXH6 → CoA + H+ + Cerotic Acid  (cytoplasm)
   Genes: Acot7

2685. Fatty-acid--CoA ligase (n-C26:0)
   ATP + CoA + Cerotic Acid + 0.00151309 prot_A0A1B0GRS8 → AMP + Hexacosanoyl Coenzyme A + Diphosphate  (cytoplasm)
   Genes: Acsl1

2686. Palmitoyl Coenzyme A Hydrolase
   H2O + Hexacosanoyl Coenzyme A + 0.154952 prot_Q6P2K2 → CoA + H+ + Cerotic Acid  (cytoplasm)
   Genes: Acot2

2687. Palmitoyl Coenzyme A Hydrolase
   H2O + Hexacosanoyl Coenzyme A + 0.145091 prot_Q91X34 → CoA + H+ + Cerotic Acid  (cytoplasm)
   Genes: Baat

2688. Palmitoyl Coenzyme A Hydrolase
   H2O + Hexacosanoyl Coenzyme A + 0.0567167 prot_A0A1Y7VK62 → CoA + H+ + Cerotic Acid  (cytoplasm)
   Genes: Acot4

2689. Palmitoyl Coenzyme A Hydrolase
   H2O + Hexacosanoyl Coenzyme A + 0.0973861 prot_A0A1Y7VMZ4 → CoA + H+ + Cerotic Acid  (cytoplasm)
   Genes: Acot3

2690. Palmitoyl Coenzyme A Hydrolase
   H2O + Hexacosanoyl Coenzyme A + 0.145987 prot_B2RTE4 → CoA + H+ + Cerotic Acid  (cytoplasm)
   Genes: Acot6

2691. Transport of Decanoate (n-C10:0) into the cell by diffusion
   Decanoate (N-C10:0) [extracellular] + 0.561479 prot_O35488 [cytoplasm] → Decanoate (N-C10:0) [cytoplasm]
   Genes: Slc27a2

2692. Transport of Decanoate (n-C10:0) into the cell by diffusion (reversible)
   Decanoate (N-C10:0) [cytoplasm] + 0.561479 prot_O35488 [cytoplasm] → Decanoate (N-C10:0) [extracellular]
   Genes: Slc27a2

2693. Transport of Decanoate (n-C10:0) into the E.R. by diffusion
   Decanoate (N-C10:0) [cytoplasm] → Decanoate (N-C10:0) [endoplasmic_reticulum]

2694. Transport of Decanoate (n-C10:0) into the E.R. by diffusion (reversible)
   Decanoate (N-C10:0) [endoplasmic_reticulum] → Decanoate (N-C10:0) [cytoplasm]

2695. Fatty acid omega oxidation(MC10-->w-OHMC10)er
   Decanoate (N-C10:0) [endoplasmic_reticulum] + H+ [endoplasmic_reticulum] + NADPH [endoplasmic_reticulum] + Oxygen [endoplasmic_reticulum] + 38.9664 prot_Q99N16 [cytoplasm] + 38.9534 prot_Q99N19 [cytoplasm] → H2O [endoplasmic_reticulum] + NADP+ [endoplasmic_reticulum] + W-Hydroxydecanoicacid [endoplasmic_reticulum]
   Genes: Cyp4f18 and Cyp4f13

2696. Transport of w-hydroxydecanoic acid by diffusion
   W-Hydroxydecanoicacid [endoplasmic_reticulum] → W-Hydroxydecanoicacid [cytoplasm]

2697. Fatty acid omega oxidation(w-OHMC10-->DC10)c
   H2O + 2 NAD+ + W-Hydroxydecanoicacid + 0.578729 prot_A0A0G2JDX2 + 5.12172 prot_B1ATI0 → 3 H+ + 2 NADH + Sebacicacid  (cytoplasm)
   Genes: Adh5 and Aldh3a2

2698. Transport of w-hydroxydecanoic acid by diffusion (reversible)
   W-Hydroxydecanoicacid [cytoplasm] → W-Hydroxydecanoicacid [endoplasmic_reticulum]

2699. Uptake of docosanoic acid by cells by diffusion
   Docosanoic Acid [extracellular] → Docosanoic Acid [cytoplasm]

2700. Uptake of docosanoic acid by cells by diffusion (reversible)
   Docosanoic Acid [cytoplasm] → Docosanoic Acid [extracellular]

2701. Transport of Docosanoic Acid by Diffusion
   Docosanoic Acid [cytoplasm] → Docosanoic Acid [endoplasmic_reticulum]

2702. Transport of Docosanoic Acid by Diffusion (reversible)
   Docosanoic Acid [endoplasmic_reticulum] → Docosanoic Acid [cytoplasm]

2703. Activation of docosanoic acid for transport
   ATP + CoA + Docosanoic Acid + 386.645 prot_D3YZ56 → AMP + Docosanoyl Coenzyme A + Diphosphate  (cytoplasm)
   Genes: Acsbg1

2704. Activation of docosanoic acid for transport
   ATP + CoA + Docosanoic Acid + 11.2521 prot_Q2XU92 → AMP + Docosanoyl Coenzyme A + Diphosphate  (cytoplasm)
   Genes: Acsbg2

2705. Fatty Acid Omega Oxidation by Hydroxylases (C22->C22Dc), Endoplasmatic Reticulum
   Docosanoic Acid [endoplasmic_reticulum] + 2 H+ [endoplasmic_reticulum] + 3 NADPH [endoplasmic_reticulum] + 3 Oxygen [endoplasmic_reticulum] + 38.9664 prot_Q99N16 [cytoplasm] + 38.9534 prot_Q99N19 [cytoplasm] → Docosanedioicacid [endoplasmic_reticulum] + 4 H2O [endoplasmic_reticulum] + 3 NADP+ [endoplasmic_reticulum]
   Genes: Cyp4f18 and Cyp4f13

2706. Transport of Docosanedioic Acid by Diffusion
   Docosanedioicacid [endoplasmic_reticulum] → Docosanedioicacid [cytoplasm]

2707. Transport of Docosanedioic Acid by Diffusion (reversible)
   Docosanedioicacid [cytoplasm] → Docosanedioicacid [endoplasmic_reticulum]

2708. Excretion of Docosanedioic Acid
   Docosanedioicacid [cytoplasm] → Docosanedioicacid [extracellular]

2709. Excretion of Docosanedioic Acid (reversible)
   Docosanedioicacid [extracellular] → Docosanedioicacid [cytoplasm]

2710. Fatty Acid Omega Oxidation (C22->W-Ohc22), Endoplasmatic Reticulum
   Docosanoic Acid [endoplasmic_reticulum] + H+ [endoplasmic_reticulum] + NADPH [endoplasmic_reticulum] + Oxygen [endoplasmic_reticulum] + 38.9664 prot_Q99N16 [cytoplasm] + 38.9534 prot_Q99N19 [cytoplasm] → H2O [endoplasmic_reticulum] + NADP+ [endoplasmic_reticulum] + W-Hydroxydocosanoicacid [endoplasmic_reticulum]
   Genes: Cyp4f18 and Cyp4f13

2711. Transport of W-Hydroxydocosanoic Acid by Diffusion
   W-Hydroxydocosanoicacid [endoplasmic_reticulum] → W-Hydroxydocosanoicacid [cytoplasm]

2712. Fatty Acid Omega Oxidation (W-Ohc22->C22Dc)
   H2O + 2 NAD+ + W-Hydroxydocosanoicacid + 0.578729 prot_A0A0G2JDX2 + 5.12172 prot_B1ATI0 → Docosanedioicacid + 3 H+ + 2 NADH  (cytoplasm)
   Genes: Adh5 and Aldh3a2

2713. Transport of W-Hydroxydocosanoic Acid by Diffusion (reversible)
   W-Hydroxydocosanoicacid [cytoplasm] → W-Hydroxydocosanoicacid [endoplasmic_reticulum]

2714. Electron transfer flavoprotein
   Electron Transfer Flavoprotein Oxidized [mitochondrion] + FADH2 [mitochondrion] + 0.121282 prot_A0A0U1RNK9 [cytoplasm] + 0.220204 prot_Q99LC5 [cytoplasm] → Electron Transfer Flavoprotein Reduced [mitochondrion] + FAD [mitochondrion]
   Genes: Etfb and Etfa

2715. Electron transfer flavoprotein-ubiquinone oxidoreductase
   Electron Transfer Flavoprotein Reduced [mitochondrion] + 0.0690617 prot_Q6PF96 [cytoplasm] + Ubiquinone-10 [mitochondrion] → Electron Transfer Flavoprotein Oxidized [mitochondrion] + Ubiquinol-10 [mitochondrion]
   Genes: Etfdh

2716. Fatty-acid-CoA thioesterase (dodecanoate), EC 3.1.2.2
   Lauroyl Coenzyme A + H2O + 214.153 prot_G8DXH6 → CoA + Dodecanoic Acid + H+  (cytoplasm)
   Genes: Acot7

2717. Fatty-acid-CoA thioesterase (dodecanoate), EC 3.1.2.2
   Lauroyl Coenzyme A + H2O + 0.154952 prot_Q6P2K2 → CoA + Dodecanoic Acid + H+  (cytoplasm)
   Genes: Acot2

2718. Fatty-acid-CoA thioesterase (dodecanoate), EC 3.1.2.2
   Lauroyl Coenzyme A + H2O + 0.145091 prot_Q91X34 → CoA + Dodecanoic Acid + H+  (cytoplasm)
   Genes: Baat

2719. Fatty-acid-CoA thioesterase (dodecanoate), EC 3.1.2.2
   Lauroyl Coenzyme A + H2O + 5.04168 prot_A0A1Y7VK62 → CoA + Dodecanoic Acid + H+  (cytoplasm)
   Genes: Acot4

2720. Fatty-acid-CoA thioesterase (dodecanoate), EC 3.1.2.2
   Lauroyl Coenzyme A + H2O + 1.42252 prot_A0A1Y7VMZ4 → CoA + Dodecanoic Acid + H+  (cytoplasm)
   Genes: Acot3

2721. Fatty-acid-CoA thioesterase (dodecanoate), EC 3.1.2.2
   Lauroyl Coenzyme A + H2O + 3.06292 prot_B2RTE4 → CoA + Dodecanoic Acid + H+  (cytoplasm)
   Genes: Acot6

2722. Fatty-acid-CoA thioesterase (hexadecanoate), EC 3.1.2.2, 3.1.2.22
   H2O + Palmitoyl Coenzyme A (N-C16:0 Coenzyme A) + 0.912804 prot_standard → CoA + H+ + Hexadecanoate (N-C16:0)  (cytoplasm)

2723. Fatty acid  CoA ligase  hexadecanoate, EC 6.2.1.3
   ATP + CoA + Hexadecanoate (N-C16:0) + 14.3669 prot_D3Z4I4 → AMP + Palmitoyl Coenzyme A (N-C16:0 Coenzyme A) + Diphosphate  (cytoplasm)
   Genes: Acsl3

2724. Fatty acid  CoA ligase  hexadecanoate, EC 6.2.1.3
   ATP + CoA + Hexadecanoate (N-C16:0) + 2457.99 prot_A0A286YCF3 → AMP + Palmitoyl Coenzyme A (N-C16:0 Coenzyme A) + Diphosphate  (cytoplasm)
   Genes: Acsl5

2725. Fatty acid  CoA ligase  hexadecanoate, EC 6.2.1.3
   ATP + CoA + Hexadecanoate (N-C16:0) + 0.00151309 prot_A0A1B0GRS8 → AMP + Palmitoyl Coenzyme A (N-C16:0 Coenzyme A) + Diphosphate  (cytoplasm)
   Genes: Acsl1

2726. Fatty acid  CoA ligase  hexadecanoate, EC 6.2.1.3
   ATP + CoA + Hexadecanoate (N-C16:0) + 1.50764 prot_Q9QUJ7 → AMP + Palmitoyl Coenzyme A (N-C16:0 Coenzyme A) + Diphosphate  (cytoplasm)
   Genes: Acsl4

2727. Fatty acid  CoA ligase  hexadecanoate, EC 6.2.1.3
   ATP + CoA + Hexadecanoate (N-C16:0) + 12.4655 prot_Q2XU92 → AMP + Palmitoyl Coenzyme A (N-C16:0 Coenzyme A) + Diphosphate  (cytoplasm)
   Genes: Acsbg2

2728. Fatty-acid-CoA thioesterase (hexadecenoate)
   H2O + Palmitoleyl Coenzyme A + 214.153 prot_G8DXH6 → CoA + H+ + Hexadecenoate (N-C16:1)  (cytoplasm)
   Genes: Acot7

2729. Fatty acid  CoA ligase  hexadecenoate
   ATP + CoA + Hexadecenoate (N-C16:1) + 0.00151309 prot_A0A1B0GRS8 → AMP + Palmitoleyl Coenzyme A + Diphosphate  (cytoplasm)
   Genes: Acsl1

2730. Fatty-acid-CoA thioesterase (hexadecenoate)
   H2O + Palmitoleyl Coenzyme A + 0.154952 prot_Q6P2K2 → CoA + H+ + Hexadecenoate (N-C16:1)  (cytoplasm)
   Genes: Acot2

2731. Fatty acid  CoA ligase  hexadecenoate
   ATP + CoA + Hexadecenoate (N-C16:1) + 8.96209 prot_Q2XU92 → AMP + Palmitoleyl Coenzyme A + Diphosphate  (cytoplasm)
   Genes: Acsbg2

2732. Fatty-acid-CoA thioesterase (hexadecenoate)
   H2O + Palmitoleyl Coenzyme A + 0.145091 prot_Q91X34 → CoA + H+ + Hexadecenoate (N-C16:1)  (cytoplasm)
   Genes: Baat

2733. EC:6.2.1.3
   ATP + CoA + Hexadecenoate (N-C16:1) + 1.50764 prot_Q9QUJ7 → AMP + Trans-Hexadec-2-Enoyl Coenzyme A + Diphosphate  (cytoplasm)
   Genes: Acsl4

2734. EC:6.2.1.3
   ATP + CoA + Hexadecenoate (N-C16:1) + 14.3669 prot_D3Z4I4 → AMP + Trans-Hexadec-2-Enoyl Coenzyme A + Diphosphate  (cytoplasm)
   Genes: Acsl3

2735. EC:6.2.1.3
   ATP + CoA + Hexadecenoate (N-C16:1) + 8.96209 prot_Q2XU92 → AMP + Trans-Hexadec-2-Enoyl Coenzyme A + Diphosphate  (cytoplasm)
   Genes: Acsbg2

2736. EC:6.2.1.3
   ATP + CoA + Hexadecenoate (N-C16:1) + 5.5421 prot_O35488 → AMP + Trans-Hexadec-2-Enoyl Coenzyme A + Diphosphate  (cytoplasm)
   Genes: Slc27a2

2737. EC:6.2.1.3
   ATP + CoA + Hexadecenoate (N-C16:1) + 0.00151309 prot_A0A1B0GRS8 → AMP + Trans-Hexadec-2-Enoyl Coenzyme A + Diphosphate  (cytoplasm)
   Genes: Acsl1

2738. EC:6.2.1.3
   ATP + CoA + Hexadecenoate (N-C16:1) + 9.34967 prot_B1ARG5 → AMP + Trans-Hexadec-2-Enoyl Coenzyme A + Diphosphate  (cytoplasm)
   Genes: Acsl6

2739. EC:6.2.1.3
   ATP + CoA + Hexadecenoate (N-C16:1) + 2457.99 prot_A0A286YCF3 → AMP + Trans-Hexadec-2-Enoyl Coenzyme A + Diphosphate  (cytoplasm)
   Genes: Acsl5

2740. Fatty-acid-CoA thioesterase (hexadecenoate)
   H2O + Palmitoleyl Coenzyme A + 5.0782 prot_A0A1Y7VK62 → CoA + H+ + Hexadecenoate (N-C16:1)  (cytoplasm)
   Genes: Acot4

2741. Fatty-acid-CoA thioesterase (hexadecenoate)
   H2O + Palmitoleyl Coenzyme A + 1.00602 prot_A0A1Y7VMZ4 → CoA + H+ + Hexadecenoate (N-C16:1)  (cytoplasm)
   Genes: Acot3

2742. Fatty-acid-CoA thioesterase (hexadecenoate)
   H2O + Palmitoleyl Coenzyme A + 3.2537 prot_B2RTE4 → CoA + H+ + Hexadecenoate (N-C16:1)  (cytoplasm)
   Genes: Acot6

2743. Fatty-acid--CoA ligase
   ATP + CoA + Dihomo-Gamma-Linolenate + 0.00151309 prot_A0A1B0GRS8 → AMP + Dihomo-Gamma-Linolenyl Coenzyme A + Diphosphate  (cytoplasm)
   Genes: Acsl1

2744. Palmitoyl Coenzyme A Hydrolase
   Dihomo-Gamma-Linolenyl Coenzyme A + H2O + 0.0101073 prot_G8DXH6 → CoA + Dihomo-Gamma-Linolenate + H+  (cytoplasm)
   Genes: Acot7

2745. Palmitoyl Coenzyme A Hydrolase
   Dihomo-Gamma-Linolenyl Coenzyme A + H2O + 0.154952 prot_Q6P2K2 → CoA + Dihomo-Gamma-Linolenate + H+  (cytoplasm)
   Genes: Acot2

2746. Palmitoyl Coenzyme A Hydrolase
   Dihomo-Gamma-Linolenyl Coenzyme A + H2O + 0.145091 prot_Q91X34 → CoA + Dihomo-Gamma-Linolenate + H+  (cytoplasm)
   Genes: Baat

2747. Palmitoyl Coenzyme A Hydrolase
   Dihomo-Gamma-Linolenyl Coenzyme A + H2O + 0.0567167 prot_A0A1Y7VK62 → CoA + Dihomo-Gamma-Linolenate + H+  (cytoplasm)
   Genes: Acot4

2748. Palmitoyl Coenzyme A Hydrolase
   Dihomo-Gamma-Linolenyl Coenzyme A + H2O + 0.0973861 prot_A0A1Y7VMZ4 → CoA + Dihomo-Gamma-Linolenate + H+  (cytoplasm)
   Genes: Acot3

2749. Palmitoyl Coenzyme A Hydrolase
   Dihomo-Gamma-Linolenyl Coenzyme A + H2O + 0.145987 prot_B2RTE4 → CoA + Dihomo-Gamma-Linolenate + H+  (cytoplasm)
   Genes: Acot6

2750. RE3104 (reversible)
   Dihomo-Gamma-Linolenyl Coenzyme A + NADP+ + 0.912804 prot_standard → Trans-2-Cis,Cis,Cis-8,11,14-Eicosatetraenoyl Coenzyme A + H+ + NADPH  (cytoplasm)

2751. RE3104
   Trans-2-Cis,Cis,Cis-8,11,14-Eicosatetraenoyl Coenzyme A + H+ + NADPH + 0.912804 prot_standard → Dihomo-Gamma-Linolenyl Coenzyme A + NADP+  (cytoplasm)

2752. Fatty-acid--CoA ligase
   ATP + CoA + (4Z,7Z,10Z,13Z,16Z)-Docosa-4,7,10,13,16-Pentaenoic Acid + 0.000796242 prot_A0A1B0GRS8 → AMP + (4Z,7Z,10Z,13Z,16Z)-Docosapentaenoyl Coenzyme A + Diphosphate  (cytoplasm)
   Genes: Acsl1

2753. Palmitoyl Coenzyme A Hydrolase
   (4Z,7Z,10Z,13Z,16Z)-Docosapentaenoyl Coenzyme A + H2O + 0.0101073 prot_G8DXH6 → CoA + (4Z,7Z,10Z,13Z,16Z)-Docosa-4,7,10,13,16-Pentaenoic Acid + H+  (cytoplasm)
   Genes: Acot7

2754. Palmitoyl Coenzyme A Hydrolase
   (4Z,7Z,10Z,13Z,16Z)-Docosapentaenoyl Coenzyme A + H2O + 0.154952 prot_Q6P2K2 → CoA + (4Z,7Z,10Z,13Z,16Z)-Docosa-4,7,10,13,16-Pentaenoic Acid + H+  (cytoplasm)
   Genes: Acot2

2755. Palmitoyl Coenzyme A Hydrolase
   (4Z,7Z,10Z,13Z,16Z)-Docosapentaenoyl Coenzyme A + H2O + 0.145091 prot_Q91X34 → CoA + (4Z,7Z,10Z,13Z,16Z)-Docosa-4,7,10,13,16-Pentaenoic Acid + H+  (cytoplasm)
   Genes: Baat

2756. Palmitoyl Coenzyme A Hydrolase
   (4Z,7Z,10Z,13Z,16Z)-Docosapentaenoyl Coenzyme A + H2O + 0.0567167 prot_A0A1Y7VK62 → CoA + (4Z,7Z,10Z,13Z,16Z)-Docosa-4,7,10,13,16-Pentaenoic Acid + H+  (cytoplasm)
   Genes: Acot4

2757. Palmitoyl Coenzyme A Hydrolase
   (4Z,7Z,10Z,13Z,16Z)-Docosapentaenoyl Coenzyme A + H2O + 0.0973861 prot_A0A1Y7VMZ4 → CoA + (4Z,7Z,10Z,13Z,16Z)-Docosa-4,7,10,13,16-Pentaenoic Acid + H+  (cytoplasm)
   Genes: Acot3

2758. Palmitoyl Coenzyme A Hydrolase
   (4Z,7Z,10Z,13Z,16Z)-Docosapentaenoyl Coenzyme A + H2O + 0.145987 prot_B2RTE4 → CoA + (4Z,7Z,10Z,13Z,16Z)-Docosa-4,7,10,13,16-Pentaenoic Acid + H+  (cytoplasm)
   Genes: Acot6

2759. Fatty-acid--CoA ligase
   ATP + CoA + 0.000636476 prot_A0A1B0GRS8 + 6Z,9Z,12Z,15Z,18Z,21Z-Tetracosahexaenoic Acid → AMP + Diphosphate + Tetracosa-6,9,12,15,18,21-All-Cis-Hexaenoyl Coenzyme A  (cytoplasm)
   Genes: Acsl1

2760. Palmitoyl Coenzyme A Hydrolase
   H2O + 0.0101073 prot_G8DXH6 + Tetracosa-6,9,12,15,18,21-All-Cis-Hexaenoyl Coenzyme A → CoA + H+ + 6Z,9Z,12Z,15Z,18Z,21Z-Tetracosahexaenoic Acid  (cytoplasm)
   Genes: Acot7

2761. Palmitoyl Coenzyme A Hydrolase
   H2O + 0.154952 prot_Q6P2K2 + Tetracosa-6,9,12,15,18,21-All-Cis-Hexaenoyl Coenzyme A → CoA + H+ + 6Z,9Z,12Z,15Z,18Z,21Z-Tetracosahexaenoic Acid  (cytoplasm)
   Genes: Acot2

2762. Palmitoyl Coenzyme A Hydrolase
   H2O + 0.145091 prot_Q91X34 + Tetracosa-6,9,12,15,18,21-All-Cis-Hexaenoyl Coenzyme A → CoA + H+ + 6Z,9Z,12Z,15Z,18Z,21Z-Tetracosahexaenoic Acid  (cytoplasm)
   Genes: Baat

2763. Palmitoyl Coenzyme A Hydrolase
   H2O + 0.0567167 prot_A0A1Y7VK62 + Tetracosa-6,9,12,15,18,21-All-Cis-Hexaenoyl Coenzyme A → CoA + H+ + 6Z,9Z,12Z,15Z,18Z,21Z-Tetracosahexaenoic Acid  (cytoplasm)
   Genes: Acot4

2764. Palmitoyl Coenzyme A Hydrolase
   H2O + 0.0973861 prot_A0A1Y7VMZ4 + Tetracosa-6,9,12,15,18,21-All-Cis-Hexaenoyl Coenzyme A → CoA + H+ + 6Z,9Z,12Z,15Z,18Z,21Z-Tetracosahexaenoic Acid  (cytoplasm)
   Genes: Acot3

2765. Palmitoyl Coenzyme A Hydrolase
   H2O + 0.145987 prot_B2RTE4 + Tetracosa-6,9,12,15,18,21-All-Cis-Hexaenoyl Coenzyme A → CoA + H+ + 6Z,9Z,12Z,15Z,18Z,21Z-Tetracosahexaenoic Acid  (cytoplasm)
   Genes: Acot6

2766. Fatty Acid Beta Oxidation (C11Br->C9Br), Peroxisomal
   CoA [peroxisome] + 3 H2O [peroxisome] + NAD+ [peroxisome] + Oxygen [peroxisome] + 0.00507068 prot_A0A0J9YVH1 [cytoplasm] + 0.0245315 prot_P51660 [cytoplasm] + 0.0135787 prot_Q8VCH0 [cytoplasm] + 0.00989228 prot_Q9R0Z4 [cytoplasm] + 2,6,10-Trimethyl Undecanoyl Coenzyme A [peroxisome] → 4,8 Dimethylnonanoyl Coenzyme A [peroxisome] + 2 Hydrogen Peroxide [peroxisome] + H+ [peroxisome] + NADH [peroxisome] + Propanoyl Coenzyme A [peroxisome]
   Genes: Acox3 and Ehhadh and Hsd17b4 and Acaa1b

2767. Fatty Acid Beta Oxidation (C13Br->C11Br), Peroxisomal
   CoA [peroxisome] + H2O [peroxisome] + NAD+ [peroxisome] + Oxygen [peroxisome] + 0.00507068 prot_A0A0J9YVH1 [cytoplasm] + 0.0245315 prot_P51660 [cytoplasm] + 0.0135787 prot_Q8VCH0 [cytoplasm] + 0.00989228 prot_Q9R0Z4 [cytoplasm] + 4,8,12-Trimethyl Tridecanoyl Coenzyme A [peroxisome] → Acetyl Coenzyme A [peroxisome] + Hydrogen Peroxide [peroxisome] + H+ [peroxisome] + NADH [peroxisome] + 2,6,10-Trimethyl Undecanoyl Coenzyme A [peroxisome]
   Genes: Acox3 and Ehhadh and Hsd17b4 and Acaa1b

2768. Fatty acid activation(C15)x
   ATP [peroxisome] + CoA [peroxisome] + Pristanic Acid [peroxisome] + 5.5421 prot_O35488 [cytoplasm] → AMP [peroxisome] + Diphosphate [peroxisome] + Pristanoyl Coenzyme A [peroxisome]
   Genes: Slc27a2

2769. Fatty Acid Beta Oxidation (C15Br->C13Br), Peroxisomal
   CoA [peroxisome] + H2O [peroxisome] + NAD+ [peroxisome] + Oxygen [peroxisome] + Pristanoyl Coenzyme A [peroxisome] + 0.00507068 prot_A0A0J9YVH1 [cytoplasm] + 0.0245315 prot_P51660 [cytoplasm] + 0.0135787 prot_Q8VCH0 [cytoplasm] + 0.00989228 prot_Q9R0Z4 [cytoplasm] → Hydrogen Peroxide [peroxisome] + H+ [peroxisome] + NADH [peroxisome] + Propanoyl Coenzyme A [peroxisome] + 4,8,12-Trimethyl Tridecanoyl Coenzyme A [peroxisome]
   Genes: Acox3 and Ehhadh and Hsd17b4 and Acaa1b

2770. Alpha-Methylacyl Coenzyme A Racemase (reversible)
   Pristanoyl Coenzyme A [peroxisome] + 0.190221 prot_O09174 [cytoplasm] → (2R)-Pristanoyl Coenzyme A [peroxisome]
   Genes: Amacr

2771. Alpha-Methylacyl Coenzyme A Racemase
   (2R)-Pristanoyl Coenzyme A [peroxisome] + 0.190221 prot_O09174 [cytoplasm] → Pristanoyl Coenzyme A [peroxisome]
   Genes: Amacr

2772. Peroxisomal lumped long chain fatty acid oxidation
   3 CoA [peroxisome] + 3 H2O [peroxisome] + 3 NAD+ [peroxisome] + 2 Oxygen [peroxisome] + Pristanoyl Coenzyme A [peroxisome] + 0.00507068 prot_A0A0J9YVH1 [cytoplasm] + 0.0245315 prot_P51660 [cytoplasm] + 0.0135787 prot_Q8VCH0 [cytoplasm] + 0.00989228 prot_Q9R0Z4 [cytoplasm] → Acetyl Coenzyme A [peroxisome] + 4,8 Dimethylnonanoyl Coenzyme A [peroxisome] + 2 Hydrogen Peroxide [peroxisome] + 3 H+ [peroxisome] + 3 NADH [peroxisome] + 2 Propanoyl Coenzyme A [peroxisome]
   Genes: Hsd17b4 and Acox3 and Acaa1b and Ehhadh

2773. Peroxisomal acyl-CoA thioesterase
   H2O [peroxisome] + Pristanoyl Coenzyme A [peroxisome] + 0.154952 prot_Q6P2K2 [cytoplasm] → CoA [peroxisome] + H+ [peroxisome] + Pristanic Acid [peroxisome]
   Genes: Acot2

2774. Long-Chain-Fatty-Acid- Coenzyme A Ligase
   ATP [peroxisome] + CoA [peroxisome] + Pristanic Acid [peroxisome] + 5.5421 prot_O35488 [cytoplasm] → (2S)-Pristanoyl Coenzyme A [peroxisome] + AMP [peroxisome] + Diphosphate [peroxisome]
   Genes: Slc27a2

2775. Alpha-Methylacyl Coenzyme A Racemase
   (2S)-Pristanoyl Coenzyme A [peroxisome] + 0.190221 prot_O09174 [cytoplasm] → (2R)-Pristanoyl Coenzyme A [peroxisome]
   Genes: Amacr

2776. Alpha-Methylacyl Coenzyme A Racemase (reversible)
   (2R)-Pristanoyl Coenzyme A [peroxisome] + 0.190221 prot_O09174 [cytoplasm] → (2S)-Pristanoyl Coenzyme A [peroxisome]
   Genes: Amacr

2777. Acyl Coenzyme A Oxidase
   (2S)-Pristanoyl Coenzyme A [peroxisome] + Oxygen [peroxisome] + 1.31516 prot_A0A0J9YVH1 [cytoplasm] → Trans-2,3-Dehydropristanoyl Coenzyme A [peroxisome] + Hydrogen Peroxide [peroxisome]
   Genes: Acox3

2778. Enoyl Coenzyme A Hydratase
   Trans-2,3-Dehydropristanoyl Coenzyme A [peroxisome] + H2O [peroxisome] + 0.959474 prot_Q9R0Z4 [cytoplasm] → 3(R)-Hydroxy-Pristanoyl Coenzyme A [peroxisome]
   Genes: Ehhadh

2779. Enoyl Coenzyme A Hydratase (reversible)
   3(R)-Hydroxy-Pristanoyl Coenzyme A [peroxisome] + 0.959474 prot_Q9R0Z4 [cytoplasm] → Trans-2,3-Dehydropristanoyl Coenzyme A [peroxisome] + H2O [peroxisome]
   Genes: Ehhadh

2780. 3-Hydroxyacyl Coenzyme A Dehydrogenase
   3(R)-Hydroxy-Pristanoyl Coenzyme A [peroxisome] + NAD+ [peroxisome] + 0.112645 prot_P51660 [cytoplasm] → 3-Oxopristanoyl Coenzyme A [peroxisome] + H+ [peroxisome] + NADH [peroxisome]
   Genes: Hsd17b4

2781. 4, 8, 12-Trimethyltridecanoyl Coenzyme A:Propanoyl Coenzyme A C2-4, 8, 12-Trimethyltridecanoyltransferase
   3-Oxopristanoyl Coenzyme A [peroxisome] + CoA [peroxisome] + 0.0135787 prot_Q8VCH0 [cytoplasm] → Propanoyl Coenzyme A [peroxisome] + 4,8,12-Trimethyl Tridecanoyl Coenzyme A [peroxisome]
   Genes: Acaa1b

2782. 4, 8, 12-Trimethyltridecanoyl Coenzyme A:Propanoyl Coenzyme A C2-4, 8, 12-Trimethyltridecanoyltransferase
   3-Oxopristanoyl Coenzyme A [peroxisome] + CoA [peroxisome] + 11.1368 prot_Q6PER8 [cytoplasm] → Propanoyl Coenzyme A [peroxisome] + 4,8,12-Trimethyl Tridecanoyl Coenzyme A [peroxisome]
   Genes: Myo5b

2783. 3-Hydroxyacyl Coenzyme A Dehydrogenase (reversible)
   3-Oxopristanoyl Coenzyme A [peroxisome] + H+ [peroxisome] + NADH [peroxisome] + 0.112645 prot_P51660 [cytoplasm] → 3(R)-Hydroxy-Pristanoyl Coenzyme A [peroxisome] + NAD+ [peroxisome]
   Genes: Hsd17b4

2784. 3-Hydroxyacyl Coenzyme A Dehydrogenase
   3(R)-Hydroxy-Pristanoyl Coenzyme A [peroxisome] + NAD+ [peroxisome] + 0.137958 prot_Q9R0Z4 [cytoplasm] → 3-Oxopristanoyl Coenzyme A [peroxisome] + H+ [peroxisome] + NADH [peroxisome]
   Genes: Ehhadh

2785. 3-Hydroxyacyl Coenzyme A Dehydrogenase (reversible)
   3-Oxopristanoyl Coenzyme A [peroxisome] + H+ [peroxisome] + NADH [peroxisome] + 0.134607 prot_Q9R0Z4 [cytoplasm] → 3(R)-Hydroxy-Pristanoyl Coenzyme A [peroxisome] + NAD+ [peroxisome]
   Genes: Ehhadh

2786. Acyl Coenzyme A Oxidase
   (2S)-Pristanoyl Coenzyme A [peroxisome] + Oxygen [peroxisome] + 1.83782 prot_E9Q5T5 [cytoplasm] → Trans-2,3-Dehydropristanoyl Coenzyme A [peroxisome] + Hydrogen Peroxide [peroxisome]
   Genes: Acox2

2787. Acyl Coenzyme A Oxidase
   (2S)-Pristanoyl Coenzyme A [peroxisome] + Oxygen [peroxisome] + 5.60607 prot_A2A848 [cytoplasm] → Trans-2,3-Dehydropristanoyl Coenzyme A [peroxisome] + Hydrogen Peroxide [peroxisome]
   Genes: Acox1

2788. Long-Chain-Fatty-Acid- Coenzyme A Ligase
   ATP [peroxisome] + CoA [peroxisome] + Pristanic Acid [peroxisome] + 1.50764 prot_Q9QUJ7 [cytoplasm] → (2S)-Pristanoyl Coenzyme A [peroxisome] + AMP [peroxisome] + Diphosphate [peroxisome]
   Genes: Acsl4

2789. Long-Chain-Fatty-Acid- Coenzyme A Ligase
   ATP [peroxisome] + CoA [peroxisome] + Pristanic Acid [peroxisome] + 14.3669 prot_D3Z4I4 [cytoplasm] → (2S)-Pristanoyl Coenzyme A [peroxisome] + AMP [peroxisome] + Diphosphate [peroxisome]
   Genes: Acsl3

2790. Long-Chain-Fatty-Acid- Coenzyme A Ligase
   ATP [peroxisome] + CoA [peroxisome] + Pristanic Acid [peroxisome] + 0.00151309 prot_A0A1B0GRS8 [cytoplasm] → (2S)-Pristanoyl Coenzyme A [peroxisome] + AMP [peroxisome] + Diphosphate [peroxisome]
   Genes: Acsl1

2791. Long-Chain-Fatty-Acid- Coenzyme A Ligase
   ATP [peroxisome] + CoA [peroxisome] + Pristanic Acid [peroxisome] + 2457.99 prot_A0A286YCF3 [cytoplasm] → (2S)-Pristanoyl Coenzyme A [peroxisome] + AMP [peroxisome] + Diphosphate [peroxisome]
   Genes: Acsl5

2792. Long-Chain-Fatty-Acid- Coenzyme A Ligase
   ATP [peroxisome] + CoA [peroxisome] + Pristanic Acid [peroxisome] + 9.34967 prot_B1ARG5 [cytoplasm] → (2S)-Pristanoyl Coenzyme A [peroxisome] + AMP [peroxisome] + Diphosphate [peroxisome]
   Genes: Acsl6

2793. Long-Chain-Aldehyde Dehydrogenase (reversible)
   2 H+ [peroxisome] + NADH [peroxisome] + Pristanic Acid [peroxisome] + 0.912804 prot_standard [cytoplasm] → H2O [peroxisome] + NAD+ [peroxisome] + Pristanal [peroxisome]

2794. Long-Chain-Aldehyde Dehydrogenase
   H2O [peroxisome] + NAD+ [peroxisome] + Pristanal [peroxisome] + 0.912804 prot_standard [cytoplasm] → 2 H+ [peroxisome] + NADH [peroxisome] + Pristanic Acid [peroxisome]

2795. RE3079X
   ATP [peroxisome] + CoA [peroxisome] + Pristanic Acid [peroxisome] + 5.5421 prot_O35488 [cytoplasm] → (2R)-Pristanoyl Coenzyme A [peroxisome] + AMP [peroxisome] + Diphosphate [peroxisome]
   Genes: Slc27a2

2796. Fatty acid alpha oxidation(2-Hydroxyphytanoyl-CoA)(nadp)x
   H2O [peroxisome] + NADP+ [peroxisome] + 2-Hydroxyphytanoyl Coenzyme A [peroxisome] + 0.160726 prot_A0A2I3BRS0 [cytoplasm] + 0.758969 prot_B1ATI0 [cytoplasm] → Formyl Coenzyme A [peroxisome] + 2 H+ [peroxisome] + NADPH [peroxisome] + Pristanic Acid [peroxisome]
   Genes: Hacl1 and Aldh3a2

2797. Fatty acid alpha oxidation(2-Hydroxyphytanoyl-CoA)(nad)x
   H2O [peroxisome] + NAD+ [peroxisome] + 2-Hydroxyphytanoyl Coenzyme A [peroxisome] + 0.160726 prot_A0A2I3BRS0 [cytoplasm] + 0.758969 prot_B1ATI0 [cytoplasm] → Formyl Coenzyme A [peroxisome] + 2 H+ [peroxisome] + NADH [peroxisome] + Pristanic Acid [peroxisome]
   Genes: Hacl1 and Aldh3a2

2798. Phyt fatty acid activation, EC 6.2.1.24
   ATP [peroxisome] + CoA [peroxisome] + Phytanate [peroxisome] + 5.5421 prot_O35488 [cytoplasm] → AMP [peroxisome] + Phytanoyl Coenzyme A [peroxisome] + Diphosphate [peroxisome]
   Genes: Slc27a2

2799. Phytanoyl-CoA dioxygenase, peroxisomal, EC 1.14.11.18
   2-Oxoglutarate [peroxisome] + Oxygen [peroxisome] + Phytanoyl Coenzyme A [peroxisome] + 64114.2 prot_O35386 [cytoplasm] → CO2 [peroxisome] + 2-Hydroxyphytanoyl Coenzyme A [peroxisome] + Succinate [peroxisome]
   Genes: Phyh

2800. 2-Hydroxyphytanoyl Coenzyme A Lyase
   2-Hydroxyphytanoyl Coenzyme A [peroxisome] + 0.160726 prot_A0A2I3BRS0 [cytoplasm] → Formyl Coenzyme A [peroxisome] + Pristanal [peroxisome]
   Genes: Hacl1

2801. Peroxisomal acyl-CoA thioesterase
   H2O [peroxisome] + Phytanoyl Coenzyme A [peroxisome] + 0.154952 prot_Q6P2K2 [cytoplasm] → CoA [peroxisome] + H+ [peroxisome] + Phytanate [peroxisome]
   Genes: Acot2

2802. Transport of Glutaryl Coenzyme A from Mitochondria into Cytosol
   Glutaryl Coenzyme A [mitochondrion] + 0.00599241 prot_D3Z563 [cytoplasm] → Glutaryl Coenzyme A [cytoplasm]
   Genes: Dbi

2803. Transport of Glutaryl Coenzyme A from Mitochondria into Cytosol (reversible)
   Glutaryl Coenzyme A [cytoplasm] + 0.00599241 prot_D3Z563 [cytoplasm] → Glutaryl Coenzyme A [mitochondrion]
   Genes: Dbi

2804. Alpha-Methylacyl Coenzyme A Racemase
   25(S)-Trihydroxycoprostanoyl Coenzyme A [mitochondrion] + 0.190221 prot_O09174 [cytoplasm] → (25R)-3Alpha,7Alpha,12Alpha-Trihydroxy-5Beta-Cholestan-26-Oyl Coenzyme A [mitochondrion]
   Genes: Amacr

2805. Alpha-Methylacyl Coenzyme A Racemase (reversible)
   (25R)-3Alpha,7Alpha,12Alpha-Trihydroxy-5Beta-Cholestan-26-Oyl Coenzyme A [mitochondrion] + 0.190221 prot_O09174 [cytoplasm] → 25(S)-Trihydroxycoprostanoyl Coenzyme A [mitochondrion]
   Genes: Amacr

2806. Acyl Coenzyme A Oxidase
   25(S)-Trihydroxycoprostanoyl Coenzyme A [mitochondrion] + Oxygen [mitochondrion] + 5.60607 prot_A2A848 [cytoplasm] → 3Alpha,7Alpha,12Alpha-Trihydroxy-5Beta-Cholest-24-Enoyl Coenzyme A [mitochondrion] + Hydrogen Peroxide [mitochondrion]
   Genes: Acox1

2807. Alpha-Methylacyl Coenzyme A Racemase
   25(S)-Trihydroxycoprostanoyl Coenzyme A [peroxisome] + 0.190221 prot_O09174 [cytoplasm] → (25R)-3Alpha,7Alpha,12Alpha-Trihydroxy-5Beta-Cholestan-26-Oyl Coenzyme A [peroxisome]
   Genes: Amacr

2808. Alpha-Methylacyl Coenzyme A Racemase (reversible)
   (25R)-3Alpha,7Alpha,12Alpha-Trihydroxy-5Beta-Cholestan-26-Oyl Coenzyme A [peroxisome] + 0.190221 prot_O09174 [cytoplasm] → 25(S)-Trihydroxycoprostanoyl Coenzyme A [peroxisome]
   Genes: Amacr

2809. Acyl Coenzyme A Oxidase
   25(S)-Trihydroxycoprostanoyl Coenzyme A [peroxisome] + Oxygen [peroxisome] + 1.31516 prot_A0A0J9YVH1 [cytoplasm] → 3Alpha,7Alpha,12Alpha-Trihydroxy-5Beta-Cholest-24-Enoyl Coenzyme A [peroxisome] + Hydrogen Peroxide [peroxisome]
   Genes: Acox3

2810. Acyl Coenzyme A Oxidase
   25(S)-Trihydroxycoprostanoyl Coenzyme A [peroxisome] + Oxygen [peroxisome] + 1.83782 prot_E9Q5T5 [cytoplasm] → 3Alpha,7Alpha,12Alpha-Trihydroxy-5Beta-Cholest-24-Enoyl Coenzyme A [peroxisome] + Hydrogen Peroxide [peroxisome]
   Genes: Acox2

2811. Acyl Coenzyme A Oxidase
   25(S)-Trihydroxycoprostanoyl Coenzyme A [peroxisome] + Oxygen [peroxisome] + 5.60607 prot_A2A848 [cytoplasm] → 3Alpha,7Alpha,12Alpha-Trihydroxy-5Beta-Cholest-24-Enoyl Coenzyme A [peroxisome] + Hydrogen Peroxide [peroxisome]
   Genes: Acox1

2812. Hydrolysis of Tetradecadienoyl Coenzyme A to Cis-5, 8-Tetradecadienoic Acid
   H2O + 0.912804 prot_standard + Tetradecadienoyl Coenzyme A → CoA + H+ + Cia-5,8, Tetradecadienoic Acid  (cytoplasm)

2813. (5-Glutamyl)-peptide:amino-acid 5-glutamyltransferase Arachidonic acid metabolism EC:2.3.2.2, EC 3.4.19.14
   H2O + Leukotriene C4 + 0.00155933 prot_A0A087WNR3 → L-Glutamate + Leukotriene D4  (cytoplasm)
   Genes: Ggt5

2814. (5-Glutamyl)-peptide:amino-acid 5-glutamyltransferase Arachidonic acid metabolism EC:2.3.2.2 (reversible), EC 3.4.19.14
   L-Glutamate + Leukotriene D4 + 0.00155933 prot_A0A087WNR3 → H2O + Leukotriene C4  (cytoplasm)
   Genes: Ggt5

2815. (5-Glutamyl)-peptide:amino-acid 5-glutamyltransferase Arachidonic acid metabolism EC:2.3.2.2, EC 3.4.19.14
   H2O + Leukotriene C4 + 0.0139438 prot_D3YVX1 → L-Glutamate + Leukotriene D4  (cytoplasm)
   Genes: Ggt1

2816. (5-Glutamyl)-peptide:amino-acid 5-glutamyltransferase Arachidonic acid metabolism EC:2.3.2.2 (reversible), EC 3.4.19.14
   L-Glutamate + Leukotriene D4 + 0.0120728 prot_D3YVX1 → H2O + Leukotriene C4  (cytoplasm)
   Genes: Ggt1

2817. (5-Glutamyl)-peptide:amino-acid 5-glutamyltransferase Arachidonic acid metabolism EC:2.3.2.2, EC 3.4.19.14
   H2O + Leukotriene C4 + 0.310606 prot_A2AQN2 → L-Glutamate + Leukotriene D4  (cytoplasm)
   Genes: Ggt7

2818. (5-Glutamyl)-peptide:amino-acid 5-glutamyltransferase Arachidonic acid metabolism EC:2.3.2.2 (reversible), EC 3.4.19.14
   L-Glutamate + Leukotriene D4 + 0.272829 prot_A2AQN2 → H2O + Leukotriene C4  (cytoplasm)
   Genes: Ggt7

2819. (5-Glutamyl)-peptide:amino-acid 5-glutamyltransferase Arachidonic acid metabolism EC:2.3.2.2, EC 3.4.19.14
   H2O + Leukotriene C4 + 0.0121466 prot_A7DTG9 → L-Glutamate + Leukotriene D4  (cytoplasm)
   Genes: Ggt6

2820. (5-Glutamyl)-peptide:amino-acid 5-glutamyltransferase Arachidonic acid metabolism EC:2.3.2.2 (reversible), EC 3.4.19.14
   L-Glutamate + Leukotriene D4 + 0.0105168 prot_A7DTG9 → H2O + Leukotriene C4  (cytoplasm)
   Genes: Ggt6

2821. (5-Glutamyl)-peptide:amino-acid 5-glutamyltransferase Arachidonic acid metabolism EC:2.3.2.2, EC 3.4.19.14
   H2O + Leukotriene C4 + 0.00155933 prot_A0A087WNR3 → L-Glutamate + Leukotriene D4  (cytoplasm)
   Genes: Ggt5

2822. (5-Glutamyl)-peptide:amino-acid 5-glutamyltransferase Arachidonic acid metabolism EC:2.3.2.2 (reversible), EC 3.4.19.14
   L-Glutamate + Leukotriene D4 + 0.00155933 prot_A0A087WNR3 → H2O + Leukotriene C4  (cytoplasm)
   Genes: Ggt5

2823. (5-Glutamyl)-peptide:amino-acid 5-glutamyltransferase Arachidonic acid metabolism EC:2.3.2.2, EC 3.4.19.14
   H2O + Leukotriene C4 + 0.0139438 prot_D3YVX1 → L-Glutamate + Leukotriene D4  (cytoplasm)
   Genes: Ggt1

2824. (5-Glutamyl)-peptide:amino-acid 5-glutamyltransferase Arachidonic acid metabolism EC:2.3.2.2 (reversible), EC 3.4.19.14
   L-Glutamate + Leukotriene D4 + 0.0120728 prot_D3YVX1 → H2O + Leukotriene C4  (cytoplasm)
   Genes: Ggt1

2825. (5-Glutamyl)-peptide:amino-acid 5-glutamyltransferase Arachidonic acid metabolism EC:2.3.2.2, EC 3.4.19.14
   H2O + Leukotriene C4 + 0.310606 prot_A2AQN2 → L-Glutamate + Leukotriene D4  (cytoplasm)
   Genes: Ggt7

2826. (5-Glutamyl)-peptide:amino-acid 5-glutamyltransferase Arachidonic acid metabolism EC:2.3.2.2 (reversible), EC 3.4.19.14
   L-Glutamate + Leukotriene D4 + 0.272829 prot_A2AQN2 → H2O + Leukotriene C4  (cytoplasm)
   Genes: Ggt7

2827. (5-Glutamyl)-peptide:amino-acid 5-glutamyltransferase Arachidonic acid metabolism EC:2.3.2.2, EC 3.4.19.14
   H2O + Leukotriene C4 + 0.0101346 prot_A7DTG9 + 0.0139438 prot_D3YVX1 → L-Glutamate + Leukotriene D4  (cytoplasm)
   Genes: Ggt6 and Ggt1

2828. (5-Glutamyl)-peptide:amino-acid 5-glutamyltransferase Arachidonic acid metabolism EC:2.3.2.2 (reversible), EC 3.4.19.14
   L-Glutamate + Leukotriene D4 + 0.00877476 prot_A7DTG9 + 0.0120728 prot_D3YVX1 → H2O + Leukotriene C4  (cytoplasm)
   Genes: Ggt6 and Ggt1

Boundary reactions, extracellular, leaves the system: Decanoate (N-C10:0); Cis,Cis-11,14-Eicosadienoic Acid.

Boundary reactions, cytoplasm, closed by default: Decenoyl Coenzyme A; Octenoyl Coenzyme A; Trans-Dodec-2-Enoyl Coenzyme A; Decadienoyl Coenzyme A; Octadecenoyl Coenzyme A; Tetradecadienoyl Coenzyme A; Tetradecenoyl Coenzyme A.

Subsystem: Fatty acid oxidation